Reactions with no subsystem in an organism or community that the file does not name
Subsystem of iSDY_1059 (pascalaldo/bigg_models_data), a genome-scale metabolic model of an organism or community that the file does not name. It holds 14 reactions and 15 genes.

reaction | equation | compartment | EC | gene rule | PMID
E. coli biomass objective function (iJO1366) - WT - with 53.95 GAM estimate | 0.002288 Phosphatidylglycerol (dioctadec-11-enoyl, n-C18:1) [cytosol] + 0.004439 Phosphatidylglycerol (dihexadec-9-enoyl, n-C16:1) [cytosol] + 0.234232 L-Aspartate [cytosol] + 0.209121 GTP [cytosol] + 0.025612 dGTP [cytosol] + 0.000223 Riboflavin [cytosol] + 0.088988 L-Cysteine [cytosol] + 0.000279 Acetyl-CoA [cytosol] + 0.000223 5-Methyltetrahydrofolate [cytosol] + 0.000223 Heme O [cytosol] + 0.000248 [4Fe-4S] iron-sulfur cluster [cytosol] + 0.154187 Glycogen [cytosol] + 0.595297 Glycine [cytosol] + 0.000335 NADPH [cytosol] + 0.004892 Phosphatidylglycerol (dihexadecanoyl, n-C16:0) [periplasm] + 0.255712 L-Glutamine [cytosol] + 0.000223 Reduced glutathione [cytosol] + 0.004952 Chloride [cytosol] + 0.03327 Putrescine [cytosol] + 0.000223 10-Formyltetrahydrofolate [cytosol] + 0.092056 L-Histidine [cytosol] + 0.004957 phosphatidylethanolamine (dioctadec-11-enoyl, n-C18:1) [cytosol] + 0.055234 L-Tryptophan [cytosol] + 0.000223 5,6,7,8-Tetrahydrofolate [cytosol] + 0.411184 L-Valine [cytosol] + 48.7529 H2O [cytosol] + 0.031798 phosphatidylethanolamine (dihexadecanoyl, n-C16:0) [periplasm] + 0.000223 Protoheme [cytosol] + 0.000223 Ubiquinol-8 [cytosol] + 0.000605 two disacharide linked murein units, tripeptide crosslinked tetrapeptide (A2pm->D-ala) (middle of chain) [periplasm] + 0.005707 Phosphatidylglycerol (dihexadecanoyl, n-C16:0) [cytosol] + 0.001961 Phosphatidylglycerol (dioctadec-11-enoyl, n-C18:1) [periplasm] + 0.000223 Adenosylcobalamin [cytosol] + 0.000223 S-Adenosyl-L-methionine [cytosol] + 0.006744 Spermidine [cytosol] + 0.003805 Phosphatidylglycerol (dihexadec-9-enoyl, n-C16:1) [periplasm] + 0.000223 Thiamine diphosphate [cytosol] + 0.000223 5,10-Methylenetetrahydrofolate [cytosol] + 0.333448 L-Lysine [cytosol] + 0.024805 dTTP [cytosol] + 0.012747 phosphatidylethanolamine (dioctadec-11-enoyl, n-C18:1) [periplasm] + 0.024732 phosphatidylethanolamine (dihexadec-9enoyl, n-C16:1) [periplasm] + 0.18569 potassium [cytosol] + 2.5e-05 [2Fe-2S] iron-sulfur cluster [cytosol] + 0.000116 bis-molybdopterin guanine dinucleotide [cytosol] + 0.000223 Pyridoxal 5'-phosphate [cytosol] + 7e-06 molybdopterin guanine dinucleotide [cytosol] + 0.129799 CTP [cytosol] + 0.001787 NAD+ [cytosol] + 0.005381 two linked disacharide tetrapeptide murein units (uncrosslinked, middle of chain) [periplasm] + 7e-06 Molybdate [cytosol] + 0.00118 cardiolipin (tetraoctadec-11-enoyl, n-C18:1) [periplasm] + 3e-06 lipoate (protein bound) [cytosol] + 0.437778 L-Leucine [cytosol] + 9.8e-05 Succinyl-CoA [cytosol] + 0.28742 L-Arginine [cytosol] + 0.255712 L-Glutamate [cytosol] + 0.025612 dCTP [cytosol] + 0.282306 L-Isoleucine [cytosol] + 0.004952 Calcium [cytosol] + 0.012379 Ammonium [cytosol] + 0.009618 phosphatidylethanolamine (dihexadec-9enoyl, n-C16:1) [cytosol] + 4.5e-05 NADH [cytosol] + 0.005448 two disacharide linked murein units, tetrapeptide corsslinked tetrapeptide (A2pm->D-ala) (middle of chain) [periplasm] + 0.000223 chorismate [cytosol] + 5.5e-05 Undecaprenyl diphosphate [cytosol] + 0.133993 L-Tyrosine [cytosol] + 2e-06 Biotin [cytosol] + 0.234232 L-Asparagine [cytosol] + 0.149336 L-Methionine [cytosol] + 0.001345 two linked disacharide tripeptide murein units (uncrosslinked, middle of chain) [periplasm] + 0.209684 L-Serine [cytosol] + 0.024805 dATP [cytosol] + 0.000223 Enterochelin [cytosol] + 0.000307 nickel [cytosol] + 0.00229 cardiolipin (tetrahexadec-9-enoyl, n-C16:1) [periplasm] + 0.000673 three disacharide linked murein units (tetrapeptide crosslinked tetrapeptide (A2pm->D-ala) & tetrapeptide corsslinked tetrapeptide (A2pm->D-ala)) (middle of chain) [periplasm] + 0.000658 Mn2+ [cytosol] + 0.180021 L-Phenylalanine [cytosol] + 0.006388 Fe2+ [cytosol] + 0.499149 L-Alanine [cytosol] + 0.140101 UTP [cytosol] + 0.008151 core oligosaccharide lipid A [extracellular space] + 0.214798 L-Proline [cytosol] + 0.007428 Fe3+ [cytosol] + 0.004126 Sulfate [cytosol] + 0.000223 2-Demethylmenaquinol 8 [cytosol] + 0.000223 FAD [cytosol] + 0.000674 Cu2+ [cytosol] + 7e-06 molybdopterin cytosine dinucleotide [cytosol] + 0.246506 L-Threonine [cytosol] + 54.12 ATP [cytosol] + 0.008253 magnesium [cytosol] + 0.000324 Zinc [cytosol] + 3.1e-05 Malonyl-CoA [cytosol] + 2.4e-05 Co2+ [cytosol] + 0.000112 NADP+ [cytosol] + 0.000168 CoA [cytosol] + 0.012366 phosphatidylethanolamine (dihexadecanoyl, n-C16:0) [cytosol] + 0.000223 Menaquinol 8 [cytosol] + 0.000223 Siroheme [cytosol] + 0.002944 cardiolipin (tetrahexadecanoyl, n-C16:0) [periplasm] -> 53.95 ADP [cytosol] + 53.95 H+ [cytosol] + 0.749831 Diphosphate [cytosol] + 53.9459 Phosphate [cytosol] | several | - | - | -
E. coli biomass objective function (iJO1366) - core - with 53.95 GAM estimate | 0.005205 Calcium [cytosol] + 0.013894 two disacharide linked murein units, pentapeptide crosslinked tetrapeptide (A2pm->D-ala) (middle of chain) [periplasm] + 0.054154 phosphatidylethanolamine (dihexadec-9enoyl, n-C16:1) [cytosol] + 0.215096 GTP [cytosol] + 0.027017 dGTP [cytosol] + 0.007808 Fe3+ [cytosol] + 2.6e-05 [2Fe-2S] iron-sulfur cluster [cytosol] + 0.000223 2-Octaprenyl-6-hydroxyphenol [cytosol] + 0.133508 CTP [cytosol] + 0.612638 Glycine [cytosol] + 0.26316 L-Glutamine [cytosol] + 0.019456 KDO(2)-lipid IV(A) [extracellular space] + 2e-06 Biotin [cytosol] + 0.001831 NAD+ [cytosol] + 0.056843 L-Tryptophan [cytosol] + 0.000223 5,6,7,8-Tetrahydrofolate [cytosol] + 0.423162 L-Valine [cytosol] + 48.6015 H2O [cytosol] + 0.153686 L-Methionine [cytosol] + 0.000223 Protoheme [cytosol] + 0.343161 L-Lysine [cytosol] + 0.000223 5,10-Methylenetetrahydrofolate [cytosol] + 7e-06 Molybdate [cytosol] + 0.026166 dTTP [cytosol] + 0.02106 phosphatidylethanolamine (dihexadec-9enoyl, n-C16:1) [periplasm] + 0.195193 potassium [cytosol] + 0.000122 bis-molybdopterin guanine dinucleotide [cytosol] + 0.000223 Pyridoxal 5'-phosphate [cytosol] + 0.094738 L-Histidine [cytosol] + 0.241055 L-Aspartate [cytosol] + 0.000223 Riboflavin [cytosol] + 0.26316 L-Glutamate [cytosol] + 0.295792 L-Arginine [cytosol] + 0.450531 L-Leucine [cytosol] + 0.027017 dCTP [cytosol] + 0.290529 L-Isoleucine [cytosol] + 0.221055 L-Proline [cytosol] + 0.005205 Chloride [cytosol] + 0.013013 Ammonium [cytosol] + 5.5e-05 Undecaprenyl diphosphate [cytosol] + 0.137896 L-Tyrosine [cytosol] + 0.000223 10-Formyltetrahydrofolate [cytosol] + 0.045946 phosphatidylethanolamine (dihexadecanoyl, n-C16:0) [periplasm] + 0.000223 Thiamine diphosphate [cytosol] + 0.241055 L-Asparagine [cytosol] + 0.017868 phosphatidylethanolamine (dihexadecanoyl, n-C16:0) [cytosol] + 0.000323 nickel [cytosol] + 0.000223 FAD [cytosol] + 0.000691 Mn2+ [cytosol] + 0.185265 L-Phenylalanine [cytosol] + 0.00026 [4Fe-4S] iron-sulfur cluster [cytosol] + 0.004338 Sulfate [cytosol] + 0.513689 L-Alanine [cytosol] + 0.144104 UTP [cytosol] + 0.09158 L-Cysteine [cytosol] + 0.006715 Fe2+ [cytosol] + 0.000709 Cu2+ [cytosol] + 0.253687 L-Threonine [cytosol] + 54.1248 ATP [cytosol] + 0.215792 L-Serine [cytosol] + 0.000223 S-Adenosyl-L-methionine [cytosol] + 0.008675 magnesium [cytosol] + 2.5e-05 Co2+ [cytosol] + 0.000447 NADP+ [cytosol] + 0.000576 CoA [cytosol] + 0.026166 dATP [cytosol] + 0.000223 Siroheme [cytosol] + 0.000341 Zinc [cytosol] -> 53.9457 Phosphate [cytosol] + 53.95 ADP [cytosol] + 53.95 H+ [cytosol] + 0.773903 Diphosphate [cytosol] | several | - | - | -
diguanylate cyclase | 2 GTP -> cyclic diguanosine monophosphate + 2 Diphosphate | cytosol | - | SDY_0358 or SDY_1629 or SDY_1684 or SDY_1050 or dosC | -
choline dehydrogenase | Choline + NAD+ -> NADH + Betaine aldehyde + H+ | cytosol | 1.1.1, 1.1.1.1 | SDY_1295 | -
LPS heptose kinase II (LPS core synthesis) | ATP + heptosyl-phospho-heptosyl-heptosyl-kdo2-lipidA -> phospho-heptosyl-phospho-heptosyl-heptosyl-kdo2-lipidA + H+ + ADP | cytosol | - | SDY_4057 | -
glucosyltransferase II (LPS core synthesis) | UDPglucose + galactosyl-glucosyl-inner core oligosaccharide lipid A -> UDP + H+ + glucosyl-galactosyl-glucosyl-inner core oligosaccharide lipid A | cytosol | - | SDY_4059 | -
glucosyltransferase III (LPS core synthesis) | UDPglucose + glucosyl-galactosyl-glucosyl-inner core oligosaccharide lipid A -> glucosyl-glucosyl-galactosyl-glucosyl-inner core oligosaccharide lipid A + UDP + H+ | cytosol | - | SDY_4056 | -
2,3-dehydroadipyl-CoA hydratase | 2,3-dehydroadipyl-CoA + H2O -> (3S)-3-Hydroxyadipyl-CoA | cytosol | 4.2.1.17 | SDY_3899 or SDY_2542 | -
L-sorbosone dehydrogenase | NADP+ + D-Sorbitol 6-phosphate -> H+ + NADPH + Sorbose 1-phosphate | cytosol | - | SDY_4317 | -
beta-fructofuranosidase | H2O + Sucrose 6-phosphate -> D-Glucose 6-phosphate + D-Fructose | cytosol | - | SDY_2558 | -
URFGTT | 2-Octaprenyl-6-methoxy-1,4-benzoquinone + S-Adenosyl-L-methionine -> S-Adenosyl-L-homocysteine + 2-Octaprenyl-3-methyl-6-methoxy-1,4-benzoquinone + H+ | cytosol | 2.1.1.163, 2.1.1.201 | SDY_3910 | -
raffinose hydrolyzing enzyme | Raffinose + H2O -> D-Fructose + Melibiose | cytosol | 3.2.1.26 | SDY_2558 | -
(S)-Malate:(acceptor) oxidoreductase | FAD + L-Malate -> FADH2 + Oxaloacetate | cytosol | 1.1.5.4 | SDY_0866 | -
S-adenosylmethione:2-demethylmenaquinone methyltransferase | 2-Demethylmenaquinone 8 + S-Adenosyl-L-methionine -> S-Adenosyl-L-homocysteine + H+ + Menaquinone 8 | cytosol | - | SDY_3910 | -